One subsystem of AGORA2 Escherichia coli B354, a genome-scale metabolic model of Escherichia coli B354, version 2.01: 3 reactions and 4 genes.

- p-Hydroxyphenylethanolamine ⇌ (4-hydroxyphenyl)acetaldehyde + Ammonium in the cytosol. Octopamine hydro-lyase (deaminating), encoded by ECEG_RS09360 or WP_001389850.1.
- Flavin adenine dinucleotide oxidized + Water + trimethylamine → Flavin adenine dinucleotide reduced + proton + Trimethylamine N-oxide in the cytosol. NADH:trimethylamine-N-oxide oxidoreductase, irreversible, encoded by ECEG_RS11415 or ECEG_RS15210.
- 2 proton + Nicotinamide adenine dinucleotide - reduced + Trimethylamine N-oxide → Water + Nicotinamide adenine dinucleotide + trimethylamine in the cytosol. NADH:trimethylamine-N-oxide oxidorductase, irreversible, encoded by ECEG_RS11415 or ECEG_RS15210.

Genes: ECEG_RS11415, ECEG_RS15210, ECEG_RS09360, WP_001389850.1

Subsystem: Primary amine metabolism